One subsystem of Published model iAC560, a genome-scale metabolic model of Leishmania major strain Friedlin: 9 reactions and 10 genes.
The model file names no subsystems; reactions are grouped by the subsystem or pathway that their identifiers have in BiGG, VMH, KEGG or MetaCyc, so a group may be only a fragment of its pathway.

- Butanoyl CoA + FAD -> trans But 2 enoyl CoA + FADH2 in the mitochondria. butyryl-CoA dehydrogenase, encoded by LmjF06.0880 or LmjF28.2510.
- Decanoyl CoA + FAD -> trans Dec 2 enoyl CoA + FADH2 in the mitochondria. decanoyl-CoA dehydrogenase, encoded by LmjF28.2510 or LmjF06.0880.
- Dodecanoyl CoA n C120CoA + FAD -> trans Dodec 2 enoyl CoA + FADH2 in the mitochondria. dodecanoyl-CoA dehydrogenase, encoded by LmjF06.0880 or LmjF28.2510.
- ATP + CoA + Gamma linolenic acid 183 <-> AMP + gamma Linoyl CoA n C1836 9 12CoA + Diphosphate in the cytosol. fatty-acid--CoA ligase (gamla), encoded by LmjF01.0470 or LmjF01.0490 or LmjF01.0500 or LmjF01.0510 or LmjF01.0520 or LmjF01.0530 or LmjF03.0230 or LmjF13.0420.
- ATP + CoA + tetradecanoate C140 <-> AMP + Diphosphate + Tetradecanoyl CoA n C140CoA in the cytosol. fatty-acid--CoA ligase (tetradecanoate), encoded by LmjF01.0470 or LmjF01.0490 or LmjF01.0500 or LmjF01.0510 or LmjF01.0520 or LmjF01.0530 or LmjF03.0230 or LmjF13.0420.
- Alpha linolenic acid 183 + ATP + CoA <-> alpha Linoyl CoA n C1839 12 15CoA + AMP + Diphosphate in the cytosol. fatty-acid--CoA ligase (alpla), encoded by LmjF01.0470 or LmjF01.0490 or LmjF01.0500 or LmjF01.0510 or LmjF01.0520 or LmjF01.0530 or LmjF03.0230 or LmjF13.0420.
- FAD + Hexanoyl CoA -> FADH2 + trans Hex 2 enoyl CoA in the mitochondria. hexanoyl-CoA dehydrogenase, encoded by LmjF28.2510 or LmjF06.0880.
- FAD + Octanoyl CoA -> FADH2 + trans Oct 2 enoyl CoA in the mitochondria. octanoyl-CoA dehydrogenase, encoded by LmjF06.0880 or LmjF28.2510.
- FAD + Tetradecanoyl CoA n C140CoA -> FADH2 + trans Tetradec 2 enoyl CoA in the mitochondria. tetradecanoyl-CoA dehydrogenase, encoded by LmjF06.0880 or LmjF28.2510.

Genes: LmjF06.0880, LmjF28.2510, LmjF01.0470, LmjF01.0490, LmjF01.0500, LmjF01.0510, LmjF01.0520, LmjF01.0530, LmjF03.0230, LmjF13.0420

Subsystem: Fatty Acid Degradation